4 hydroxyphenylacetate catabolism in Vibrio campbellii ATCC BAA 1116 ATCC BAA 1116 BB120
Subsystem of EMBL GEMs Vibrio campbellii ATCC BAA 1116 ATCC BAA 1116 BB120, a genome-scale metabolic model of Vibrio campbellii ATCC BAA 1116 ATCC BAA 1116 BB120. It holds 7 reactions and 2 genes.
The model file names no subsystems; reactions are grouped by the subsystem or pathway that their identifiers have in BiGG, VMH, KEGG or MetaCyc, so a group may be only a fragment of its pathway.

1. 4 hydroxyphenylacetate 3 monooxygenase FADH2 (4HOXPACMOF), EC 1.14.14.9
   Flavin adenine dinucleotide reduced + O2 + 4-Hydroxyphenylacetate -> Flavin adenine dinucleotide oxidized + H2O + 3-4-Dihydroxyphenylacetate  (cytosol)
   Genes: WP_012130193.1

2. 3 4 dihydroxyphenylacetate 2 3 dioxygenase (DHPDO), EC 1.13.11.15
   O2 + 3-4-Dihydroxyphenylacetate -> H+ + 2-Hydroxy-5-carboxymethylmuconate-Semialdehyde  (cytosol)

3. 4 carboxy 2 hydroxymuconate 6 semialdehyde dehydrogenase (CMCMSAD), EC 1.2.1.60
   H2O + Nicotinamide adenine dinucleotide + 2-Hydroxy-5-carboxymethylmuconate-Semialdehyde -> 2 H+ + Nicotinamide adenine dinucleotide - reduced + 5-Carboxymethyl-2-hydroxymuconate  (cytosol)

4. 5 carboxymethyl 2 hydroxymuconate delta isomerase (CMHMI), EC 5.3.3.10
   5-Carboxymethyl-2-hydroxymuconate -> 5-Carboxy-2-oxohept-3-enedioate  (cytosol)

5. 5 carboxy 2 oxohept 3 enedioate decarboxylation (OPTCCL)
   H+ + 5-Carboxy-2-oxohept-3-enedioate -> CO2 + 2-Hydroxyhepta-2-4-dienedioate  (cytosol)
   Genes: WP_012129758.1

6. 2hh24dd hydratase (2HH24DDH)
   H2O + 2-Hydroxyhepta-2-4-dienedioate -> 4-Hydroxy-2-ketopimelate  (cytosol)

7. 4h2kpi Lyase (4H2KPILY), EC 4.1.2.52
   4-Hydroxy-2-ketopimelate -> Pyruvate + Succinic semialdehyde  (cytosol)

Genes: WP_012130193.1, WP_012129758.1